Automatically generated model for Zebrafish-Liver-het - Zebrafish-Liver-het (SimonLammmm/ad-pd-retinoid): Urea cycle/amino group metabolism
Organism: an organism or community that the file does not name
6 reactions.
The model file names no subsystems; reactions are grouped by the subsystem or pathway that their identifiers have in BiGG, VMH, KEGG or MetaCyc, so a group may be only a fragment of its pathway.

- ATP + L-Glutamate -> ADP + L-Glutamate 5-phosphate in the mitochondrial matrix. ATP:L-glutamate 5-phosphotransferase [mitochondrial inner membrane] (EC 2.7.2.11), no gene assigned.
- Nicotinamide adenine dinucleotide phosphate - reduced + H+ + L-Glutamate 5-phosphate -> Nicotinamide adenine dinucleotide phosphate + Phosphate + L-Glutamate 5-semialdehyde in the mitochondrial matrix. L-glutamate-5-semialdehyde:NADP+ 5-oxidoreductase (phosphorylating) [mitochondrial inner membrane] (EC 1.2.1.41), no gene assigned.
- Flavin adenine dinucleotide oxidized + 5,6,7,8-Tetrahydrofolate + Sarcosine -> Glycine + 5,10-Methylenetetrahydrofolate + Flavin adenine dinucleotide reduced in the mitochondrial matrix. sarcosine:acceptor oxidoreductase (demethylating) [mitochondria] (EC 1.5.8.4), no gene assigned.
- Spermidine + S-Adenosylmethioninamine -> proton + 5-Methylthioadenosine + Spermine C10H30N4 in the cytoplasm. S-adenosylmethioninamine:spermidine 3-aminopropyltransferase [cytosol] (EC 2.5.1.22, 2.5.1.16), no gene assigned.
- ADP + Pcreat c -> ATP + Creat c in the cytoplasm. ATP:creatine N-phosphotransferase [cytosol] (EC 2.7.3.2), no gene assigned.
- ATP [mitochondrial matrix] + Creat c [cytoplasm] -> ADP [mitochondrial matrix] + Pcreat c [cytoplasm]. ATP:creatine N-phosphotransferase [mitochondrial membrane] (EC 2.7.3.2), no gene assigned.